One subsystem of EMBL GEMs Chryseobacterium antarcticum LMG 24720, a genome-scale metabolic model of Chryseobacterium antarcticum LMG 24720: 19 reactions and 8 genes.
The model file names no subsystems; reactions are grouped by the subsystem or pathway that their identifiers have in BiGG, VMH, KEGG or MetaCyc, so a group may be only a fragment of its pathway.

reaction | equation | compartment | EC | gene rule | PMID
1,4-alpha-D-glucan transport via diffusion (extracellular to periplasm) irreversible | 1,4-alpha-D-glucan [extracellular space] => 1,4-alpha-D-glucan [periplasm] | several | 2.4.1.161 | - | -
2-oxobutanoate transport via diffusion (extracellular to periplasm) | 2-Oxobutanoate [extracellular space] <=> 2-Oxobutanoate [periplasm] | several | - | WP_034716019.1 or WP_034719017.1 | -
3OXOADPt LPAREN ex RPAREN | 3-Oxoadipate [extracellular space] <=> 3-Oxoadipate [periplasm] | several | - | - | -
4-Hydroxybenzoate transport (extracellular) | 4-Hydroxybenzoate [extracellular space] <=> 4-Hydroxybenzoate [periplasm] | several | - | WP_034716019.1 or WP_034719017.1 | -
Arsenate transporter (extracellular to periplasm) | Arsenate [extracellular space] <=> Arsenate [periplasm] | several | - | WP_034716019.1 or WP_034719017.1 | -
Deoxyadenosine transport via diffusion (extracellular to periplasm) | Deoxyadenosine [extracellular space] <=> Deoxyadenosine [periplasm] | several | - | - | -
Deoxycytidine transport via diffusion (extracellular to periplasm) | Deoxycytidine [extracellular space] <=> Deoxycytidine [periplasm] | several | - | - | -
Deoxyuridine transport via diffusion (extracellular to periplasm) | Deoxyuridine [extracellular space] <=> Deoxyuridine [periplasm] | several | - | - | -
Guanine transport via diffusion (extracellular to periplasm) | Guanine [extracellular space] <=> Guanine [periplasm] | several | - | WP_034716019.1 or WP_034719017.1 | -
4-hydroxyphenylacetate transport via diffusion (extracellular to periplasm) | 4-Hydroxyphenylacetate [extracellular space] <=> 4-Hydroxyphenylacetate [periplasm] | several | - | WP_034719881.1 | -
Isobutyrate transport via diffusion (extracellular to periplasm) | Isobutyrate [extracellular space] <=> Isobutyrate [periplasm] | several | - | WP_034716019.1 or WP_034719017.1 | -
KDO(2)-lipid IV A transport via vector (periplasm to extracellular) | KDO(2)-lipid IV(A) [periplasm] => KDO(2)-lipid IV(A) [extracellular space] | several | - | - | -
Oxalate:Formate antiporter (extracellular to periplasm) | Oxalate [extracellular space] <=> Oxalate [periplasm] | several | - | WP_034716019.1 or WP_034719017.1 | -
Protoheme transport irreversible out via diffusion (periplasm to extracellular) | Protoheme [periplasm] => Protoheme [extracellular space] | several | - | - | -
Toluene  outer membrane porin transport | Toluene [extracellular space] <=> Toluene [periplasm] | several | - | WP_034716019.1 or WP_034719017.1 | -
Novobiocin transport via diffusion (extracellular to periplasm) | Novobiocin [extracellular space] <=> Novobiocin [periplasm] | several | - | none (spontaneous) | -
Novobiocin transport via TolC system | H+ [periplasm] + Novobiocin [periplasm] => H+ [cytosol] + Novobiocin [extracellular space] | several | - | (WP_034717725.1 and WP_034717727.1 and WP_034720733.1) or (WP_034717725.1 and WP_034717727.1 and WP_034721068.1) or (WP_034717725.1 and WP_034720733.1 and WP_034720850.1) | -
Rifampin transport via diffusion (extracellular to periplasm) | Rifampin [extracellular space] <=> Rifampin [periplasm] | several | - | none (spontaneous) | -
Rifampin transport via TolC system | H+ [periplasm] + Rifampin [periplasm] => H+ [cytosol] + Rifampin [extracellular space] | several | - | (WP_034717725.1 and WP_034717727.1 and WP_034720733.1) or (WP_034717725.1 and WP_034717727.1 and WP_034721068.1) or (WP_034717725.1 and WP_034720733.1 and WP_034720850.1) | -

Genes: WP_034716019.1, WP_034719017.1, WP_034719881.1, WP_034717725.1, WP_034717727.1, WP_034720733.1, WP_034721068.1, WP_034720850.1

Subsystem: Transport, Outer Membrane